Phenylobacterium-zucineum (paromita98/RECONSTRUCTION-OF-GENOME-SCALE-METABOLIC-MODEL): FOLATE-SYN-GS1
Organism: Phenylobacterium zucineum
21 reactions and 8 genes.

- H2O + GTP → 2 H+ + Formate + 7,8-Dihydroneopterin 3'-triphosphate in the cytosol. GTP 7,8-8,9-dihydrolase (EC 3.5.4.16), encoded by NC_011143_1_140865_140305 or NC_011144_1_3545016_3545573 or NC_011144_1_424130_423582.
- H2O + Formamidopyrimidine nucleoside triphosphate ⇌ H+ + Formate + 2,5-Diaminopyrimidine nucleoside triphosphate in the cytosol. formamidopyrimidine nucleoside triphosphate amidohydrolase (EC 3.5.4.16), encoded by NC_011143_1_140865_140305 or NC_011144_1_3545016_3545573 or NC_011144_1_424130_423582.
- 2,5-Diaminopyrimidine nucleoside triphosphate ⇌ 2,5-Diamino-6-(5'-triphosphoryl-3',4'-trihydroxy-2'-oxopentyl)- amino-4-oxopyrimidine in the cytosol. 2,5-Diaminopyrimidine nucleoside triphosphate mutase (EC 3.5.4.16), encoded by NC_011143_1_140865_140305 or NC_011144_1_3545016_3545573 or NC_011144_1_424130_423582.
- 2,5-Diamino-6-(5'-triphosphoryl-3',4'-trihydroxy-2'-oxopentyl)- amino-4-oxopyrimidine → H2O + 7,8-Dihydroneopterin 3'-triphosphate in the cytosol. 2-Amino-4-hydroxy-6-(erythro-1,2,3-trihydroxypropyl) dihydropteridine triphosphate hydrolase (EC 3.5.4.16), encoded by NC_011143_1_140865_140305 or NC_011144_1_3545016_3545573 or NC_011144_1_424130_423582.
- 3 H2O + 7,8-Dihydroneopterin 3'-triphosphate → 2 H+ + 3 Phosphate + Dihydroneopterin in the cytosol. 2-Amino-4-hydroxy-6-(erythro-1,2,3-trihydroxypropyl) dihydropteridine triphosphate phosphohydrolase (alkaline optimum) (EC 3.1.3.2, 3.1.3.1), encoded by NC_011144_1_2794286_2792778 or NC_011144_1_3126845_3128302 or NC_011144_1_321696_320914 or NC_011144_1_416858_418489.
- Dihydroneopterin → Glycolaldehyde + 6-hydroxymethyl dihydropterin in the cytosol. 2-amino-4-hydroxy-6-(D-erythro-1,2,3-trihydroxypropyl)-7,8-dihydropteridine glycolaldehyde-lyase (EC 4.1.2.25), no gene assigned.
- ABEE + 6-hydroxymethyl dihydropterin → H2O + Dihydropteroate in the cytosol. 2-amino-4-hydroxy-6-hydroxymethyl-7,8-dihydropteridine:4-aminobenzoate 2-amino-4-hydroxydihydropteridine-6-methenyltransferase (EC 2.5.1.15), no gene assigned.
- ATP + L-Glutamate + Dihydropteroate → H+ + ADP + Phosphate + Dihydrofolate in the cytosol. 7,8-dihydropteroate:L-glutamate ligase (ADP-forming) (EC 6.3.2.12), no gene assigned.
- NAD + Tetrahydrofolate ⇌ H+ + NADH + Dihydrofolate in the cytosol. 5,6,7,8-Tetrahydrofolate:NAD+ oxidoreductase (EC 1.5.1.3, 1.5.1.4), encoded by NC_011144_1_1560610_1559951.
- NADP + Tetrahydrofolate ⇌ H+ + NADPH + Dihydrofolate in the cytosol. 5,6,7,8-Tetrahydrofolate:NADP+ oxidoreductase (EC 1.5.1.3, 1.5.1.4), encoded by NC_011144_1_1560610_1559951.
- NAD + Dihydrofolate ⇌ H+ + NADH + Folate in the cytosol. Dihydrofolate:NAD+ oxidoreductase (EC 1.5.1.3, 1.5.1.4), encoded by NC_011144_1_1560610_1559951.
- H+ + NADPH + Folate → NADP + Dihydrofolate in the cytosol. Dihydrofolate:NADP+ oxidoreductase (EC 1.5.1.3, 1.5.1.4), encoded by NC_011144_1_1560610_1559951.
- 2 H+ + 2 NADPH + Folate → 2 NADP + Tetrahydrofolate in the cytosol. 5,6,7,8-tetrahydrofolate:NADP+ oxidoreductase (EC 1.5.1.3, 1.5.1.4), encoded by NC_011144_1_1560610_1559951.
- 2 H+ + 2 NADH + Folate → 2 NAD + Tetrahydrofolate in the cytosol. 5,6,7,8-Tetrahydrofolate:NAD+ oxidoreductase (EC 1.5.1.3, 1.5.1.4), encoded by NC_011144_1_1560610_1559951.
- H2O + GTP → H+ + Formamidopyrimidine nucleoside triphosphate in the cytosol. GTP 8,9-hydrolase (EC 3.5.4.16), encoded by NC_011143_1_140865_140305 or NC_011144_1_3545016_3545573 or NC_011144_1_424130_423582.
- H2O + Glycerone-phosphate → Phosphate + Glycerone in the cytosol. Glycerone phosphate phosphohydrolase (alkaline optimum) (EC 3.1.3.2), encoded by NC_011144_1_2794286_2792778 or NC_011144_1_3126845_3128302 or NC_011144_1_321696_320914 or NC_011144_1_416858_418489.
- ATP + L-Glutamate + 10-Formyltetrahydrofolate → H+ + ADP + Phosphate + 10-Formyl-THF-L-glutamate in the cytosol. 10-Formyltetrahydrofolate:L-glutamate ligase (ADP-forming) (EC 6.3.2.12), no gene assigned.
- H2O + Thiamine phosphate → Phosphate + Thiamin in the cytosol. thiamin monophosphate phosphohydrolase (EC 3.1.3.2), encoded by NC_011144_1_2794286_2792778 or NC_011144_1_3126845_3128302 or NC_011144_1_321696_320914 or NC_011144_1_416858_418489.
- H2O + 4-Nitrophenyl phosphate → Phosphate + PNP in the cytosol. 4-Nitrophenyl phosphate phosphohydrolase (EC 3.1.3.2), encoded by NC_011144_1_2794286_2792778 or NC_011144_1_3126845_3128302 or NC_011144_1_321696_320914 or NC_011144_1_416858_418489.
- ABEE + 2-Amino-4-hydroxy-6-hydroxymethyl-7-8-dihydropteridinediphosphate → H+ + PPi + Dihydropteroate in the cytosol. 2-amino-4-hydroxy-6-hydroxymethyl-7,8-dihydropteridine-diphosphate:4-aminobenzoate 2-amino-4-hydroxydihydropteridine-6-methenyltransferase (EC 2.5.1.15), no gene assigned.
- H2O + ethylphosphate → Phosphate + Ethanol in the cytosol. alkaline phosphatase (EC 3.1.3.2, 3.1.3.1), encoded by NC_011144_1_2794286_2792778 or NC_011144_1_3126845_3128302 or NC_011144_1_321696_320914 or NC_011144_1_416858_418489.

Genes: NC_011143_1_140865_140305, NC_011144_1_3545016_3545573, NC_011144_1_424130_423582, NC_011144_1_1560610_1559951, NC_011144_1_2794286_2792778, NC_011144_1_3126845_3128302, NC_011144_1_321696_320914, NC_011144_1_416858_418489